One subsystem of Symbiobacterium thermophilum IAM 14863 (ModelSEED/ProjectNotebooks), a genome-scale metabolic model of Symbiobacterium thermophilum IAM 14863: 6 reactions and 5 genes.
The model file names no subsystems; reactions are grouped by the subsystem or pathway that their identifiers have in BiGG, VMH, KEGG or MetaCyc, so a group may be only a fragment of its pathway.

1. Propanoate:CoA ligase (AMP-forming), EC 6.2.1.1, 6.2.1.17
   Propinol adenylate + PPi => Propionate + ATP + H+  (cytosol)
   Genes: peg_2228 or peg_845

2. ATP:acetate phosphotransferase, EC 2.7.2.1, 2.7.2.15
   Propionate + ATP + H+ <=> ADP + Propionyl phosphate  (cytosol)
   Genes: peg_2475

3. Propanoate:CoA ligase (ADP-forming), EC 6.2.1.13
   CoA + Propionate + ATP <=> Propionyl-CoA + ADP + Phosphate  (cytosol)
   Genes: peg_2228 or peg_845

4. Acetyl-CoA:formate C-acetyltransferase, EC 2.3.1.-, 2.3.1.54
   CoA + 2-Oxobutyrate <=> Formate + Propionyl-CoA  (cytosol)
   Genes: peg_112

5. Glycerone-phosphate phospho-lyase, EC 4.2.3.3
   Glycerone-phosphate => 2-Oxopropanal + Phosphate + H+  (cytosol)
   Genes: peg_1586

6. Propinol adenylate:CoA ligase (AMP-forming), EC 6.2.1.1, 6.2.1.17
   CoA + Propinol adenylate => Propionyl-CoA + AMP  (cytosol)
   Genes: peg_2228 or peg_845

Subsystem: Propanoate metabolism